1127696.149 (emmamglass/ProbioticsAndWomensHealth): Porphyrin and chlorophyll metabolism
Organism: Porphyromonas catoniae F0037
14 reactions and 16 genes.
The model file names no subsystems; reactions are grouped by the subsystem or pathway that their identifiers have in BiGG, VMH, KEGG or MetaCyc, so a group may be only a fragment of its pathway.
Gene identifiers with a prefix, such as ful:C4N20_15045, appear to be sequence matches in KEGG and can belong to other species.

1. S-Adenosyl-L-methionine:precorrin-3B C17-methyltransferase (rxn03513_c), EC 2.1.1.131
   Precorrin 3B + S-Adenosyl-L-methionine <-> Precorrin 4 + S-Adenosyl-homocysteine + 2 H+  (cytosol)
   Genes: ful:C4N20_15045

2. precorrin-3B C17-methyltransferase (rxn04047_c), EC 2.1.1.131
   Cobalt-precorrin 3 + S-Adenosyl-L-methionine <-> Cobalt-precorrin 4 + S-Adenosyl-homocysteine + H+  (cytosol)
   Genes: ful:C4N20_15045

3. S-Adenosyl-L-Methionine:Cobalt-Precorrin-5B (C1)-Methyltransferase (rxn07587_c), EC 2.1.1.195
   Cobalt-precorrin 5B + S-Adenosyl-L-methionine <-> Cobalt-precorrin 6 + S-Adenosyl-homocysteine + H+  (cytosol)
   Genes: fpr:FP2_02770 or pth:PTH_0951 or fpa:FPR_29210

4. Coproporphyrinogen-Iii:S-Adenosyl-L-Methionine Oxidoreductase(Decarboxylating) (rxn32318_c), EC 1.3.98.3, 1.3.99.22
   CoproporphyrinogenIII + 2 S-Adenosyl-L-methionine <-> ProtoporphyrinogenIX + 2 CO2 + 2 L-Methionine + 2 5'-Deoxyadenosine  (cytosol)
   Genes: buy:D8S85_13420 or pbt:ING2E5B_1332

5. Protoporphyrinogen Oxidase (Ppox) (rxn31241_c), EC 1.3.3.4
   3 O2 + 2 ProtoporphyrinogenIX <-> 6 H2O + 2 Protoporphyrin  (cytosol)
   Genes: bhl:Bache_2771

6. FCLT (rxn30378_c), EC 4.99.1.1
   Protoporphyrin + Fe2+ <-> Heme + 2 H+  (cytosol)
   Genes: pgt:PGTDC60_0404

7. Magnesium-protoporphyrin IX chelatase (rxn38539_c), EC 6.6.1.1
   Mg + H2O + ATP + Protoporphyrin <-> Mg-protoporphyrin IX + ADP + Phosphate + 3 H+  (cytosol)
   Genes: mka:MK0192 or hhf:E2K99_14155

8. Hydroxymethylbilane hydro-lyase(cyclizing) (rxn31104_c), EC 4.2.1.75
   Hydroxymethylbilane <-> UroporphyrinogenIII + H2O  (cytosol)
   Genes: pgi:PG_0202 or ial:IALB_0540

9. ATP:cobinamide Cobeta-adenosyltransferase (rxn05029_c), EC 2.5.1.17
   Cobinamide + ATP <-> Adenosyl cobinamide + Triphosphate  (cytosol)
   Genes: pcre:NCTC12858_01297

10. ATP:cob(I)yrinic acid-a,c-diamide Cobeta-adenosyltransferase (rxn03535_c), EC 2.5.1.17
   Cob(I)yrinate diamide + ATP <-> Adenosyl cobyrinate diamide + Triphosphate  (cytosol)
   Genes: pcre:NCTC12858_01297

11. Atp:Cob(I)Alamin Co-Beta-Adenosyltransferase (rxn08194_c), EC 2.5.1.17
   Cbl + ATP <-> Calomide + Triphosphate  (cytosol)
   Genes: pcre:NCTC12858_01297

12. Ferroxidase, Iron Ii:Oxygen Oxidoreductase (rxn31826_c), EC 1.16.3.1
   4 Fe2+ + O2 + 4 H+ <-> 4 fe3 + 2 H2O  (cytosol)
   Genes: saci:Sinac_7157

13. alpha-ribazole 5-phosphate phosphatase (rxn03150_c), EC 3.1.3.73
   alpha-Ribazole 5'-phosphate + H2O -> alpha-Ribazole + Phosphate  (cytosol)
   Genes: pgt:PGTDC60_0303

14. Anaerobic Cobalt Chelatase (rxn37661_c), EC 4.99.1.3
   Co2+ + Sirohydrochlorin <-> Cobalt-precorrin 2 + 2 H+  (cytosol)
   Genes: kal:KALB_1452